Galactose metabolism in Streptococcus pneumoniae 2090008
Subsystem of AGORA2 Streptococcus pneumoniae 2090008, a genome-scale metabolic model of Streptococcus pneumoniae 2090008, version 2.01. It holds 10 reactions and 14 genes.

- Water + Lactose 6-phosphate <=> 6-Phospho-D-galactose + D-glucose in the cytosol. 6-phospho-beta-galactosidase (EC 3.2.1.85), no gene assigned.
- Water + Lactose 6-phosphate <=> 6-Phospho-D-galactose + beta D-glucose in the cytosol. 6-phospho-beta-galactosidase (EC 3.2.1.85), encoded by AMCSP20_RS09305 or AMCSP20_RS06075.
- 6-Phospho-D-galactose <=> D-Tagatose 6-phosphate in the cytosol. galactose-6-phosphate isomerase (EC 5.3.1.26), encoded by AMCSP20_RS09345 or AMCSP20_RS09340.
- Water + Lactose => D-Galactose + D-glucose in the cytosol. b-galactosidase (EC 3.2.1.23), encoded by AMCSP20_RS04025 or AMCSP20_RS06795.
- ATP + D-Galactose => ADP + D-galactopyranose 1-phosphate + proton in the cytosol. Galactokinase (EC 2.7.1.6), encoded by AMCSP20_RS12230.
- D-galactopyranose 1-phosphate + proton + UTP <=> Diphosphate + UDP-D-galactose(2-) in the cytosol. Galactose-1-Phosphate Uridylyltransferase (EC 2.7.7.10, 2.7.7.64), encoded by AMCSP20_RS12115 or AMCSP20_RS12225.
- UDPglucose <=> UDP-D-galactose(2-) in the cytosol. UDPglucose 4-Epimerase (EC 5.1.3.2), encoded by AMCSP20_RS11140 or AMCSP20_RS12295 or AMCSP20_RS12110.
- D-galactopyranose 1-phosphate + UDPglucose <=> D-Glucose 1-phosphate + UDP-D-galactose(2-) in the cytosol. UDPglucose-Hexose-1-Phosphate Uridylyltransferase (EC 2.7.7.12), no gene assigned.
- D-Glucose 1-phosphate + proton + UTP <=> Diphosphate + UDPglucose in the cytosol. UTP-Glucose-1-Phosphate Uridylyltransferase (EC 2.7.7.9), encoded by AMCSP20_RS13765.
- D-Tagatose 1,6-biphosphate <=> Dihydroxyacetone phosphate + Glyceraldehyde 3-phosphate in the cytosol. Tagatose-bisphosphate aldolase (EC 4.1.2.40), encoded by AMCSP20_RS09330.

Genes: AMCSP20_RS09305, AMCSP20_RS06075, AMCSP20_RS09345, AMCSP20_RS09340, AMCSP20_RS12230, AMCSP20_RS12115, AMCSP20_RS12225, AMCSP20_RS13765, AMCSP20_RS04025, AMCSP20_RS06795, AMCSP20_RS09330, AMCSP20_RS11140, AMCSP20_RS12295, AMCSP20_RS12110